anandamide biosynthesis I in an organism or community that the file does not name
Subsystem of Oscillatoria-nigro-viridis (paromita98/RECONSTRUCTION-OF-GENOME-SCALE-METABOLIC-MODEL), a genome-scale metabolic model of an organism or community that the file does not name. It holds 21 reactions and 2 genes.

1. CDP-choline:1,2-diacyl-sn-glycerol cholinephosphotransferase (rxn05971_c0), EC 2.7.8.2, 2.7.8.16
   CDPcholine + 1,2-Diacyl-sn-glycerol => H+ + CMP + Lecithin  (cytosol)
   Genes: NC_019729_1_2773506_2774414

2. Acyl-CoA:2-acyl-sn-glycerol-3-phosphate O-acyltransferase (rxn06141_c0), EC 2.3.1.51
   Acyl-CoA + 2-Acyl-sn-glycerol 3-phosphate => H+ + CoA + 1,2-diacyl-sn-glycerol 3-phosphate  (cytosol)
   Genes: NC_019729_1_2947721_2947161

3. CDP-choline:1-alkyl-2-acetylglycerol cholinephosphotransferase (rxn06652_c0), EC 2.7.8.2, 2.7.8.16
   CDPcholine + 1-Alkyl-2-acetyl-sn-glycerol <=> H+ + CMP + 2-Acetyl-1-alkyl-sn-glycero-3-phosphocholine  (cytosol)
   Genes: NC_019729_1_2773506_2774414

4. CMP-N-trimethyl-2-aminoethylphosphonate:1,2-diacylglycerol cholinephosphotransferase (rxn06812_c0), EC 2.7.8.2, 2.7.8.16
   CMP-2-trimethylaminoethylphosphonate + 1,2-Diacyl-sn-glycerol <=> H+ + CMP + Diacylglyceryl-2-trimethylaminoethylphosphonate  (cytosol)
   Genes: NC_019729_1_2773506_2774414

5. rxn07266 (rxn07266_c0), EC 2.7.8.2, 2.7.8.16
   CDPcholine + 1-Alkyl-2-acylglycerol <=> H+ + CMP + 1-Radyl-2-acyl-sn-glycero-3-phosphocholine  (cytosol)
   Genes: NC_019729_1_2773506_2774414

6. 1-tetradecanoyl-sn-glycerol 3-phosphate O-acyltransferase (n-C12:0) (rxn08083_c0), EC 2.3.1.51
   H+ + Dodecanoyl-ACP + 1-dodecanoyl-sn-glycerol 3-phosphate => ACP + 1,2-didodecanoyl-sn-glycerol 3-phosphate  (cytosol)
   Genes: NC_019729_1_2947721_2947161

7. 1-tetradecanoyl-sn-glycerol 3-phosphate O-acyltransferase (n-C14:0) (rxn08084_c0), EC 2.3.1.51
   H+ + Myristoyl-ACP + 1-tetradecanoyl-sn-glycerol 3-phosphate <=> ACP + 1,2-ditetradecanoyl-sn-glycerol 3-phosphate  (cytosol)
   Genes: NC_019729_1_2947721_2947161

8. 1-tetradec-7-enoyl-sn-glycerol 3-phosphate O-acyltransferase (n-C14:1) (rxn08085_c0), EC 2.3.1.51
   Tetradecenoyl-ACP + 1-tetradec-7-enoyl-sn-glycerol 3-phosphate => ACP + 1,2-ditetradec-7-enoyl-sn-glycerol 3-phosphate  (cytosol)
   Genes: NC_019729_1_2947721_2947161

9. 1-hexadecanoyl-sn-glycerol 3-phosphate O-acyltransferase (n-C16:0) (rxn08086_c0), EC 2.3.1.51
   Palmitoyl-ACP + 1-hexadecanoyl-sn-glycerol 3-phosphate => ACP + 1,2-dihexadecanoyl-sn-glycerol 3-phosphate  (cytosol)
   Genes: NC_019729_1_2947721_2947161

10. 1-hexadec-7-enoyl-sn-glycerol 3-phosphate O-acyltransferase (n-C16:1) (rxn08087_c0), EC 2.3.1.51
   Hexadecenoyl-ACP + 1-hexadec-9-enoyl-sn-glycerol 3-phosphate => ACP + 1,2-dihexadec-9-enoyl-sn-glycerol 3-phosphate  (cytosol)
   Genes: NC_019729_1_2947721_2947161

11. 1-octadecanoyl-sn-glycerol 3-phosphate O-acyltransferase (n-C18:0) (rxn08088_c0), EC 2.3.1.51
   H+ + Octadecanoyl-ACP + 1-octadecanoyl-sn-glycerol 3-phosphate => ACP + 1,2-dioctadecanoyl-sn-glycerol 3-phosphate  (cytosol)
   Genes: NC_019729_1_2947721_2947161

12. 1-octadec-7-enoyl-sn-glycerol 3-phosphate O-acyltransferase (n-C18:1) (rxn08089_c0), EC 2.3.1.51
   Octadecenoyl-ACP + 1-octadec-11-enoyl-sn-glycerol 3-phosphate => ACP + 1,2-dioctadec-11-enoyl-sn-glycerol 3-phosphate  (cytosol)
   Genes: NC_019729_1_2947721_2947161

13. palmitoyl-1-acylglycerol-3-phosphate O-acyltransferase (rxn10211_c0), EC 2.3.1.51
   Palmitoyl-CoA + 1-hexadecanoyl-sn-glycerol 3-phosphate => CoA + 1,2-dihexadecanoyl-sn-glycerol 3-phosphate  (cytosol)
   Genes: NC_019729_1_2947721_2947161

14. myristoyl-1-acylglycerol-3-phosphate O-acyltransferase (rxn10212_c0), EC 2.3.1.51
   H+ + Myristoyl-CoA + 1-tetradecanoyl-sn-glycerol 3-phosphate => CoA + 1,2-ditetradecanoyl-sn-glycerol 3-phosphate  (cytosol)
   Genes: NC_019729_1_2947721_2947161

15. stearoyl-1-acylglycerol-3-phosphate O-acyltransferase (rxn10213_c0), EC 2.3.1.51
   H+ + strcoa + 1-octadecanoyl-sn-glycerol 3-phosphate => CoA + 1,2-dioctadecanoyl-sn-glycerol 3-phosphate  (cytosol)
   Genes: NC_019729_1_2947721_2947161

16. isoheptadecanoyl-1-acylglycerol-3-phosphate O-acyltransferase (rxn10214_c0), EC 2.3.1.51
   fa11coa + 1-isoheptadecanoyl-sn-glycerol 3-phosphate => H+ + CoA + 1,2-diisoheptadecanoyl-sn-glycerol 3-phosphate  (cytosol)
   Genes: NC_019729_1_2947721_2947161

17. anteisoheptadecanoyl-1-acylglycerol-3-phosphate O-acyltransferase (rxn10215_c0), EC 2.3.1.51
   fa12coa + 1-anteisoheptadecanoyl-sn-glycerol 3-phosphate => H+ + CoA + 1,2-dianteisoheptadecanoyl-sn-glycerol 3-phosphate  (cytosol)
   Genes: NC_019729_1_2947721_2947161

18. isotetradecanoyl-1-acylglycerol-3-phosphate O-acyltransferase (rxn10216_c0), EC 2.3.1.51
   fa1coa + 1-isotetradecanoyl-sn-glycerol 3-phosphate => H+ + CoA + 1,2-diisotetradecanoyl-sn-glycerol 3-phosphate  (cytosol)
   Genes: NC_019729_1_2947721_2947161

19. isopentadecanoyl-1-acylglycerol-3-phosphate O-acyltransferase (rxn10217_c0), EC 2.3.1.51
   fa3coa + 1-isopentadecanoyl-sn-glycerol 3-phosphate => H+ + CoA + 1,2-diisopentadecanoyl-sn-glycerol 3-phosphate  (cytosol)
   Genes: NC_019729_1_2947721_2947161

20. anteisopentadecanoyl-1-acylglycerol-3-phosphate O-acyltransferase (rxn10218_c0), EC 2.3.1.51
   fa4coa + 1-anteisopentadecanoyl-sn-glycerol 3-phosphate => H+ + CoA + 1,2-dianteisopentadecanoyl-sn-glycerol 3-phosphate  (cytosol)
   Genes: NC_019729_1_2947721_2947161

21. isohexadecanoyl-1-acylglycerol-3-phosphate O-acyltransferase (rxn10219_c0), EC 2.3.1.51
   fa6coa + 1-isohexadecanoyl-sn-glycerol 3-phosphate => H+ + CoA + 1,2-diisohexadecanoyl-sn-glycerol 3-phosphate  (cytosol)
   Genes: NC_019729_1_2947721_2947161

Genes: NC_019729_1_2773506_2774414, NC_019729_1_2947721_2947161